A KEGG organism pathway
Organism: Neomoorella thermoacetica DSM 2955 (Prokaryotes > Bacteria > Clostridia > Neomoorella) (part 1 of 2)
The steps and any description are KEGG's general ones. This genome's genes are matched to them by orthology.

Reaction sequence 1:
(1) Pyruvate <=> (S)-2-Acetolactate. (S)-2-Acetolactate + CO2 <=> 2 Pyruvate (R00226, EC 2.2.1.6). Catalysed by acetolactate synthase I/II/III large subunit: ilvB1 (MOTHA_c23950), ilvB2 (MOTHA_c23970); acetolactate synthase I/III small subunit: ilvH (MOTHA_c23960).
(2) (S)-2-Acetolactate <=> 3-Hydroxy-3-methyl-2-oxobutanoic acid (R05071, EC 1.1.1.86). Catalysed by ketol-acid reductoisomerase: ilvC (MOTHA_c14220).
(3) 3-Hydroxy-3-methyl-2-oxobutanoic acid <=> (R)-2,3-Dihydroxy-3-methylbutanoate. (R)-2,3-Dihydroxy-3-methylbutanoate + NADP+ <=> 3-Hydroxy-3-methyl-2-oxobutanoic acid + NADPH + H+ (R04440, EC 1.1.1.86). Catalysed by ketol-acid reductoisomerase: ilvC.
  Alternative to steps 2-3: (S)-2-Acetolactate => (R)-2,3-Dihydroxy-3-methylbutanoate. (R)-2,3-Dihydroxy-3-methylbutanoate + NADP+ <=> (S)-2-Acetolactate + NADPH + H+ (R04439, EC 1.1.1.86). Catalysed by ketol-acid reductoisomerase: ilvC.
(4) (R)-2,3-Dihydroxy-3-methylbutanoate <=> 3-Methyl-2-oxobutanoic acid. (R)-2,3-Dihydroxy-3-methylbutanoate <=> 3-Methyl-2-oxobutanoic acid + H2O (R04441, EC 4.2.1.9). Catalysed by dihydroxy-acid dehydratase: ilvD (MOTHA_c23980).
(5) 3-Methyl-2-oxobutanoic acid <=> L-Valine. L-Valine + 2-Oxoglutarate <=> 3-Methyl-2-oxobutanoic acid + L-Glutamate (R01214, EC 2.6.1.42). Catalysed by branched-chain amino acid aminotransferase: ilvE2 (MOTHA_c23990).
(6) New starting compound: 2-Oxobutanoate <=> (S)-2-Aceto-2-hydroxybutanoate. Pyruvate + 2-Oxobutanoate <=> (S)-2-Aceto-2-hydroxybutanoate + CO2 (R08648, EC 2.2.1.6). Catalysed by acetolactate synthase I/II/III large subunit: ilvB1, ilvB2; acetolactate synthase I/III small subunit: ilvH.
(7) (S)-2-Aceto-2-hydroxybutanoate <=> (R)-3-Hydroxy-3-methyl-2-oxopentanoate (R05069, EC 1.1.1.86). Catalysed by ketol-acid reductoisomerase: ilvC.
(8) (R)-3-Hydroxy-3-methyl-2-oxopentanoate <=> (R)-2,3-Dihydroxy-3-methylpentanoate. (R)-2,3-Dihydroxy-3-methylpentanoate + NADP+ <=> (R)-3-Hydroxy-3-methyl-2-oxopentanoate + NADPH + H+ (R05068, EC 1.1.1.86). Catalysed by ketol-acid reductoisomerase: ilvC.
(9) (R)-2,3-Dihydroxy-3-methylpentanoate <=> (S)-3-Methyl-2-oxopentanoic acid. (R)-2,3-Dihydroxy-3-methylpentanoate <=> (S)-3-Methyl-2-oxopentanoic acid + H2O (R05070, EC 4.2.1.9). Catalysed by dihydroxy-acid dehydratase: ilvD.
(10) (S)-3-Methyl-2-oxopentanoic acid <=> L-Isoleucine. L-Isoleucine + 2-Oxoglutarate <=> (S)-3-Methyl-2-oxopentanoic acid + L-Glutamate (R02199, EC 2.6.1.42). Catalysed by branched-chain amino acid aminotransferase: ilvE2.

Reaction sequence 2:
(1) 5-Phospho-alpha-D-ribose 1-diphosphate <=> 1-(5-Phospho-D-ribosyl)-ATP. 1-(5-Phospho-D-ribosyl)-ATP + Diphosphate <=> ATP + 5-Phospho-alpha-D-ribose 1-diphosphate (R01071, EC 2.4.2.17). Catalysed by ATP phosphoribosyltransferase: hisG (MOTHA_c21610); ATP phosphoribosyltransferase regulatory subunit: hisZ (MOTHA_c21620).
(2) 1-(5-Phospho-D-ribosyl)-ATP <=> Phosphoribosyl-AMP. 1-(5-Phospho-D-ribosyl)-ATP + H2O <=> Phosphoribosyl-AMP + Diphosphate (R04035, EC 3.6.1.31). Catalysed by phosphoribosyl-AMP cyclohydrolase / phosphoribosyl-ATP pyrophosphohydrolase: hisE (MOTHA_c21550).
(3) Phosphoribosyl-AMP <=> 5-(5-Phospho-D-ribosylaminoformimino)-1-(5-phosphoribosyl)-imidazole-4-carboxamide. Phosphoribosyl-AMP + H2O <=> 5-(5-Phospho-D-ribosylaminoformimino)-1-(5-phosphoribosyl)-imidazole-4-carboxamide (R04037, EC 3.5.4.19). Catalysed by phosphoribosyl-AMP cyclohydrolase / phosphoribosyl-ATP pyrophosphohydrolase: hisE.
(4) 5-(5-Phospho-D-ribosylaminoformimino)-1-(5-phosphoribosyl)-imidazole-4-carboxamide <=> N-(5'-Phospho-D-1'-ribulosylformimino)-5-amino-1-(5''-phospho-D-ribosyl)-4-imidazolecarboxamide (R04640, EC 5.3.1.16). Catalysed by phosphoribosylformimino-5-aminoimidazole carboxamide ribotide isomerase: hisA (MOTHA_c21570).
(5) N-(5'-Phospho-D-1'-ribulosylformimino)-5-amino-1-(5''-phospho-D-ribosyl)-4-imidazolecarboxamide <=> D-erythro-1-(Imidazol-4-yl)glycerol 3-phosphate. N-(5'-Phospho-D-1'-ribulosylformimino)-5-amino-1-(5''-phospho-D-ribosyl)-4-imidazolecarboxamide + L-Glutamine <=> D-erythro-1-(Imidazol-4-yl)glycerol 3-phosphate + 1-(5'-Phosphoribosyl)-5-amino-4-imidazolecarboxamide + L-Glutamate (R04558, EC 4.3.2.10). Catalysed by imidazole glycerol-phosphate synthase subunit HisF: hisF (MOTHA_c21560); imidazole glycerol-phosphate synthase subunit HisH: hisH1 (MOTHA_c21580).
(6) D-erythro-1-(Imidazol-4-yl)glycerol 3-phosphate <=> 3-(Imidazol-4-yl)-2-oxopropyl phosphate. D-erythro-1-(Imidazol-4-yl)glycerol 3-phosphate <=> 3-(Imidazol-4-yl)-2-oxopropyl phosphate + H2O (R03457, EC 4.2.1.19). Catalysed by imidazoleglycerol-phosphate dehydratase: hisB (MOTHA_c21590).
(7) 3-(Imidazol-4-yl)-2-oxopropyl phosphate <=> L-Histidinol phosphate. L-Histidinol phosphate + 2-Oxoglutarate <=> 3-(Imidazol-4-yl)-2-oxopropyl phosphate + L-Glutamate (R03243, EC 2.6.1.9). Catalysed by histidinol-phosphate aminotransferase: hisC2 (MOTHA_c05450).
(8) L-Histidinol phosphate <=> L-Histidinol. L-Histidinol phosphate + H2O <=> L-Histidinol + Orthophosphate (R03013, EC 3.1.3.15). Catalysed by histidinol-phosphatase (PHP family): hisK (MOTHA_c08560).
(9) L-Histidinol <=> L-Histidinal. L-Histidinol + NAD+ <=> L-Histidinal + NADH + H+ (R03012, EC 1.1.1.23). Catalysed by histidinol dehydrogenase: hisD (MOTHA_c21600).
(10) L-Histidinal <=> L-Histidine. L-Histidinal + H2O + NAD+ <=> L-Histidine + NADH + H+ (R01163, EC 1.1.1.23). Catalysed by histidinol dehydrogenase: hisD.

Reaction sequence 3:
(1) L-Aspartate <=> 4-Phospho-L-aspartate. ATP + L-Aspartate <=> ADP + 4-Phospho-L-aspartate (R00480, EC 2.7.2.4). Catalysed by aspartate kinase: lysC1 (MOTHA_c11160), lysC2 (MOTHA_c13740).
(2) 4-Phospho-L-aspartate <=> L-Aspartate 4-semialdehyde. L-Aspartate 4-semialdehyde + Orthophosphate + NADP+ <=> 4-Phospho-L-aspartate + NADPH + H+ (R02291, EC 1.2.1.11). Catalysed by aspartate-semialdehyde dehydrogenase: asd (MOTHA_c11150).
(3) L-Aspartate 4-semialdehyde <=> (2S,4S)-4-Hydroxy-2,3,4,5-tetrahydrodipicolinate. L-Aspartate 4-semialdehyde + Pyruvate <=> (2S,4S)-4-Hydroxy-2,3,4,5-tetrahydrodipicolinate + H2O (R10147, EC 4.3.3.7). Catalysed by 4-hydroxy-tetrahydrodipicolinate synthase: dapA1 (MOTHA_c06710), dapA2 (MOTHA_c11170).
(4) (2S,4S)-4-Hydroxy-2,3,4,5-tetrahydrodipicolinate <=> 2,3,4,5-Tetrahydrodipicolinate. 2,3,4,5-Tetrahydrodipicolinate + NAD+ + H2O <=> (2S,4S)-4-Hydroxy-2,3,4,5-tetrahydrodipicolinate + NADH + H+ (R04198, EC 1.17.1.8). Catalysed by 4-hydroxy-tetrahydrodipicolinate reductase: dapB (MOTHA_c11120). Alternatively: 2,3,4,5-Tetrahydrodipicolinate + NADP+ + H2O <=> (2S,4S)-4-Hydroxy-2,3,4,5-tetrahydrodipicolinate + NADPH + H+ (R04199, EC 1.17.1.8). Catalysed by 4-hydroxy-tetrahydrodipicolinate reductase: dapB.
(5) 2,3,4,5-Tetrahydrodipicolinate <=> LL-2,6-Diaminoheptanedioate. LL-2,6-Diaminoheptanedioate + 2-Oxoglutarate <=> 2,3,4,5-Tetrahydrodipicolinate + L-Glutamate + H2O (R07613, EC 2.6.1.83). Catalysed by LL-diaminopimelate aminotransferase: dapL (MOTHA_c09310).
(6) LL-2,6-Diaminoheptanedioate <=> meso-2,6-Diaminoheptanedioate (R02735, EC 5.1.1.7). Catalysed by diaminopimelate epimerase: dapF (MOTHA_c09300).
(7) meso-2,6-Diaminoheptanedioate <=> L-Lysine. meso-2,6-Diaminoheptanedioate <=> L-Lysine + CO2 (R00451, EC 4.1.1.20). Catalysed by diaminopimelate decarboxylase: lysA (MOTHA_c14360).

Reaction sequence 4 (genes listed for only part of it):
(1) D-Glyceraldehyde 3-phosphate + Pyruvate <=> 1-Deoxy-D-xylulose 5-phosphate. Pyruvate + D-Glyceraldehyde 3-phosphate <=> 1-Deoxy-D-xylulose 5-phosphate + CO2 (R05636, EC 2.2.1.7). Catalysed by 1-deoxy-D-xylulose-5-phosphate synthase: dxs2 (MOTHA_c15860).
(2) 1-Deoxy-D-xylulose 5-phosphate <=> 2-C-Methyl-D-erythritol 4-phosphate. 2-C-Methyl-D-erythritol 4-phosphate + NADP+ <=> 1-Deoxy-D-xylulose 5-phosphate + NADPH + H+ (R05688, EC 1.1.1.267). Catalysed by 1-deoxy-D-xylulose-5-phosphate reductoisomerase: dxr (MOTHA_c10890).
(3) 2-C-Methyl-D-erythritol 4-phosphate <=> 4-(Cytidine 5'-diphospho)-2-C-methyl-D-erythritol. 2-C-Methyl-D-erythritol 4-phosphate + CTP <=> 4-(Cytidine 5'-diphospho)-2-C-methyl-D-erythritol + Diphosphate (R05633, EC 2.7.7.60). Catalysed by 2-C-methyl-D-erythritol 4-phosphate cytidylyltransferase: ispD (MOTHA_c26440).
(4) 4-(Cytidine 5'-diphospho)-2-C-methyl-D-erythritol <=> 2-Phospho-4-(cytidine 5'-diphospho)-2-C-methyl-D-erythritol. 4-(Cytidine 5'-diphospho)-2-C-methyl-D-erythritol + ATP <=> 2-Phospho-4-(cytidine 5'-diphospho)-2-C-methyl-D-erythritol + ADP (R05634, EC 2.7.1.148). Catalysed by 4-diphosphocytidyl-2-C-methyl-D-erythritol kinase: ispE (MOTHA_c00760).
(5) 2-Phospho-4-(cytidine 5'-diphospho)-2-C-methyl-D-erythritol <=> 2-C-Methyl-D-erythritol 2,4-cyclodiphosphate. 2-Phospho-4-(cytidine 5'-diphospho)-2-C-methyl-D-erythritol <=> 2-C-Methyl-D-erythritol 2,4-cyclodiphosphate + CMP (R05637, EC 4.6.1.12). Catalysed by 2-C-methyl-D-erythritol 2,4-cyclodiphosphate synthase: ispF (MOTHA_c26430).
(6) 2-C-Methyl-D-erythritol 2,4-cyclodiphosphate <=> 1-Hydroxy-2-methyl-2-butenyl 4-diphosphate. 2-C-Methyl-D-erythritol 2,4-cyclodiphosphate + 2 Reduced ferredoxin <=> 1-Hydroxy-2-methyl-2-butenyl 4-diphosphate + H2O + 2 Oxidized ferredoxin (R08689, EC 1.17.7.1). Catalysed by (E)-4-hydroxy-3-methylbut-2-enyl-diphosphate synthase: ispG (MOTHA_c10910). Alternatively: 1-Hydroxy-2-methyl-2-butenyl 4-diphosphate + H2O + Oxidized flavodoxin <=> 2-C-Methyl-D-erythritol 2,4-cyclodiphosphate + Reduced flavodoxin (R10859, EC 1.17.7.3). Catalysed by (E)-4-hydroxy-3-methylbut-2-enyl-diphosphate synthase: ispG.
(7) 1-Hydroxy-2-methyl-2-butenyl 4-diphosphate <=> Isopentenyl diphosphate. Reaction R05884. No gene is listed for this step.
(8) Isopentenyl diphosphate <=> Dimethylallyl diphosphate (R01123, EC 5.3.3.2). Catalysed by isopentenyl-diphosphate Delta-isomerase: fni (MOTHA_c13990).

Reaction sequence 5:
(1) Phosphoenolpyruvate + D-Erythrose 4-phosphate <=> 2-Dehydro-3-deoxy-D-arabino-heptonate 7-phosphate. Phosphoenolpyruvate + D-Erythrose 4-phosphate + H2O <=> 2-Dehydro-3-deoxy-D-arabino-heptonate 7-phosphate + Orthophosphate (R01826, EC 2.5.1.54). Catalysed by 3-deoxy-7-phosphoheptulonate synthase: aroF1 (MOTHA_c14060), aroF3 (MOTHA_c25640).
(2) 2-Dehydro-3-deoxy-D-arabino-heptonate 7-phosphate <=> 3-Dehydroquinate. 2-Dehydro-3-deoxy-D-arabino-heptonate 7-phosphate <=> 3-Dehydroquinate + Orthophosphate (R03083, EC 4.2.3.4). Catalysed by 3-dehydroquinate synthase: aroB (MOTHA_c16320).
(3) 3-Dehydroquinate <=> 3-Dehydroshikimate. 3-Dehydroquinate <=> 3-Dehydroshikimate + H2O (R03084, EC 4.2.1.10). Catalysed by 3-dehydroquinate dehydratase II: yqhS (MOTHA_c16170).
(4) 3-Dehydroshikimate <=> Shikimate. Shikimate + NADP+ <=> 3-Dehydroshikimate + NADPH + H+ (R02413, EC 1.1.1.25). Catalysed by shikimate dehydrogenase: aroE (MOTHA_c16350).
(5) Shikimate <=> Shikimate 3-phosphate. ATP + Shikimate <=> ADP + Shikimate 3-phosphate (R02412, EC 2.7.1.71). Catalysed by shikimate kinase: aroK (MOTHA_c16330).
(6) Shikimate 3-phosphate <=> 5-O-(1-Carboxyvinyl)-3-phosphoshikimate. Phosphoenolpyruvate + Shikimate 3-phosphate <=> Orthophosphate + 5-O-(1-Carboxyvinyl)-3-phosphoshikimate (R03460, EC 2.5.1.19). Catalysed by 3-phosphoshikimate 1-carboxyvinyltransferase: aroA1 (MOTHA_c14030).
(7) 5-O-(1-Carboxyvinyl)-3-phosphoshikimate <=> Chorismate. 5-O-(1-Carboxyvinyl)-3-phosphoshikimate <=> Chorismate + Orthophosphate (R01714, EC 4.2.3.5). Catalysed by chorismate synthase: aroF2 (MOTHA_c16340).

Reaction sequence 6:
(1) Chorismate <=> Anthranilate. Chorismate + Ammonia <=> Anthranilate + Pyruvate + H2O (R00985, EC 4.1.3.27). Catalysed by anthranilate synthase component I: trpE (MOTHA_c14130); anthranilate synthase component II: pabA (MOTHA_c14120). Alternatively: Chorismate + L-Glutamine <=> Anthranilate + Pyruvate + L-Glutamate (R00986, EC 4.1.3.27). Catalysed by anthranilate synthase component I: trpE; anthranilate synthase component II: pabA.
(2) Anthranilate <=> N-(5-Phospho-D-ribosyl)anthranilate. N-(5-Phospho-D-ribosyl)anthranilate + Diphosphate <=> Anthranilate + 5-Phospho-alpha-D-ribose 1-diphosphate (R01073, EC 2.4.2.18). Catalysed by anthranilate phosphoribosyltransferase: trpD (MOTHA_c14110).
(3) N-(5-Phospho-D-ribosyl)anthranilate <=> 1-(2-Carboxyphenylamino)-1-deoxy-D-ribulose 5-phosphate (R03509, EC 5.3.1.24). Catalysed by phosphoribosylanthranilate isomerase: trpF (MOTHA_c14090).
(4) 1-(2-Carboxyphenylamino)-1-deoxy-D-ribulose 5-phosphate <=> Indoleglycerol phosphate. 1-(2-Carboxyphenylamino)-1-deoxy-D-ribulose 5-phosphate <=> Indoleglycerol phosphate + CO2 + H2O (R03508, EC 4.1.1.48). Catalysed by indole-3-glycerol phosphate synthase: trpC (MOTHA_c14100).
(5) Indoleglycerol phosphate <=> L-Tryptophan. L-Serine + Indoleglycerol phosphate <=> L-Tryptophan + D-Glyceraldehyde 3-phosphate + H2O (R02722, EC 4.2.1.20). Catalysed by tryptophan synthase alpha chain: trpA (MOTHA_c14070); tryptophan synthase beta chain: trpB (MOTHA_c14080).

Reaction sequence 7:
(1) L-Aspartate <=> 4-Phospho-L-aspartate. Reaction R00480 (lysC1, lysC2), as in step 1 of reaction sequence 3.
(2) 4-Phospho-L-aspartate <=> L-Aspartate 4-semialdehyde. Reaction R02291 (asd), as in step 2 of reaction sequence 3.
(3) L-Aspartate 4-semialdehyde <=> L-Homoserine. L-Homoserine + NAD+ <=> L-Aspartate 4-semialdehyde + NADH + H+ (R01773, EC 1.1.1.3). Catalysed by homoserine dehydrogenase: hom (MOTHA_c13770). Alternatively: L-Homoserine + NADP+ <=> L-Aspartate 4-semialdehyde + NADPH + H+ (R01775, EC 1.1.1.3). Catalysed by homoserine dehydrogenase: hom.
(4) L-Homoserine <=> O-Phospho-L-homoserine. ATP + L-Homoserine <=> ADP + O-Phospho-L-homoserine (R01771, EC 2.7.1.39). Catalysed by homoserine kinase: thrB (MOTHA_c13750).
(5) O-Phospho-L-homoserine <=> L-Threonine. O-Phospho-L-homoserine + H2O <=> L-Threonine + Orthophosphate (R01466, EC 4.2.3.1). Catalysed by threonine synthase: thrC1 (MOTHA_c13760), thrC2 (MOTHA_c21190).

Reaction sequence 8:
(1) 3-Methyl-2-oxobutanoic acid + Acetyl-CoA <=> alpha-Isopropylmalate. alpha-Isopropylmalate + CoA <=> Acetyl-CoA + 3-Methyl-2-oxobutanoic acid + H2O (R01213, EC 2.3.3.13). Catalysed by 2-isopropylmalate synthase: leuA3 (MOTHA_c23900), leuA4 (MOTHA_c23940).
(2) alpha-Isopropylmalate <=> (2R,3S)-3-Isopropylmalate. alpha-Isopropylmalate <=> 2-Isopropylmaleate + H2O (R03968, EC 4.2.1.33). Catalysed by 3-isopropylmalate/(R)-2-methylmalate dehydratase large subunit: dmdA2 (MOTHA_c23930); 3-isopropylmalate/(R)-2-methylmalate dehydratase small subunit: DmdB (MOTHA_c23920). Then: (2R,3S)-3-Isopropylmalate <=> 2-Isopropylmaleate + H2O (R04001, EC 4.2.1.33). Catalysed by 3-isopropylmalate/(R)-2-methylmalate dehydratase large subunit: dmdA2; 3-isopropylmalate/(R)-2-methylmalate dehydratase small subunit: DmdB.
(3) (2R,3S)-3-Isopropylmalate => 4-Methyl-2-oxopentanoate. (2R,3S)-3-Isopropylmalate + NAD+ <=> (2S)-2-Isopropyl-3-oxosuccinate + NADH + H+ (R04426, EC 1.1.1.85). Catalysed by 3-isopropylmalate dehydrogenase: leuB (MOTHA_c23910). Then: 4-Methyl-2-oxopentanoate + CO2 <=> (2S)-2-Isopropyl-3-oxosuccinate (R01652). Non-enzymatic.

Reaction sequence 9:
(1) Dimethylallyl diphosphate + Isopentenyl diphosphate <=> Geranyl diphosphate. Dimethylallyl diphosphate + Isopentenyl diphosphate <=> Diphosphate + Geranyl diphosphate (R01658, EC 2.5.1.1). Catalysed by geranylgeranyl diphosphate synthase, type II: MOTHA_c15880.
(2) Geranyl diphosphate + Isopentenyl diphosphate <=> trans,trans-Farnesyl diphosphate. Geranyl diphosphate + Isopentenyl diphosphate <=> Diphosphate + trans,trans-Farnesyl diphosphate (R02003, EC 2.5.1.10). Catalysed by geranylgeranyl diphosphate synthase, type II: MOTHA_c15880.
(3) trans,trans-Farnesyl diphosphate + Isopentenyl diphosphate <=> Geranylgeranyl diphosphate. trans,trans-Farnesyl diphosphate + Isopentenyl diphosphate <=> Diphosphate + Geranylgeranyl diphosphate (R02061, EC 2.5.1.29). Catalysed by geranylgeranyl diphosphate synthase, type II: MOTHA_c15880.

Reaction sequence 10:
(1) Siroheme <=> 12,18-Didecarboxysiroheme. Siroheme <=> 12,18-Didecarboxysiroheme + 2 CO2 (R12000, EC 4.1.1.111). Catalysed by siroheme decarboxylase: MOTHA_c23300, MOTHA_c23310.
(2) 12,18-Didecarboxysiroheme <=> Fe-coproporphyrin III (R12001). Catalysed by Fe-coproporphyrin III synthase: albA2 (MOTHA_c13140).
(3) Fe-coproporphyrin III <=> Heme. Fe-coproporphyrin III + 2 S-Adenosyl-L-methionine <=> Heme + 2 CO2 + 2 5'-Deoxyadenosine + 2 L-Methionine (R12002, EC 1.3.98.6). Catalysed by AdoMet-dependent heme synthase: albA1 (MOTHA_c13120).

Reaction sequence 11:
(1) L-Serine <=> O-Acetyl-L-serine. L-Serine + Acetyl-CoA <=> O-Acetyl-L-serine + CoA (R00586, EC 2.3.1.30). Catalysed by serine O-acetyltransferase: cysE (MOTHA_c26420).
(2) O-Acetyl-L-serine + Hydrogen sulfide <=> L-Cysteine. O-Acetyl-L-serine + Hydrogen sulfide <=> L-Cysteine + Acetate (R00897, EC 2.5.1.47). Catalysed by cysteine synthase: cysK1 (MOTHA_c17960), cysK2 (MOTHA_c20900).

Reaction sequence 12 (genes listed for only part of it):
(1) GTP <=> 2,5-Diamino-6-(5-phospho-D-ribosylamino)pyrimidin-4(3H)-one. GTP + 4 H2O <=> Formate + 2,5-Diamino-6-(5-phospho-D-ribosylamino)pyrimidin-4(3H)-one + 2 Orthophosphate (R00425, EC 3.5.4.25). Catalysed by 3,4-dihydroxy 2-butanone 4-phosphate synthase / GTP cyclohydrolase II: ribBA (MOTHA_c09590).
(2) 2,5-Diamino-6-(5-phospho-D-ribosylamino)pyrimidin-4(3H)-one <=> 5-Amino-6-(5'-phosphoribosylamino)uracil. 2,5-Diamino-6-(5-phospho-D-ribosylamino)pyrimidin-4(3H)-one + H2O <=> 5-Amino-6-(5'-phosphoribosylamino)uracil + Ammonia (R03459, EC 3.5.4.26). Catalysed by diaminohydroxyphosphoribosylaminopyrimidine deaminase / 5-amino-6-(5-phosphoribosylamino)uracil reductase: ribD (MOTHA_c09570).
(3) 5-Amino-6-(5'-phosphoribosylamino)uracil <=> 5-Amino-6-(5'-phospho-D-ribitylamino)uracil. 5-Amino-6-(5'-phospho-D-ribitylamino)uracil + NADP+ <=> 5-Amino-6-(5'-phosphoribosylamino)uracil + NADPH + H+ (R03458, EC 1.1.1.193). Catalysed by diaminohydroxyphosphoribosylaminopyrimidine deaminase / 5-amino-6-(5-phosphoribosylamino)uracil reductase: ribD.
(4) 5-Amino-6-(5'-phospho-D-ribitylamino)uracil <=> 5-Amino-6-(1-D-ribitylamino)uracil. Reaction R07280. No gene is listed for this step.
(5) New starting compound: D-Ribulose 5-phosphate <=> L-3,4-Dihydroxybutan-2-one 4-phosphate. D-Ribulose 5-phosphate <=> L-3,4-Dihydroxybutan-2-one 4-phosphate + Formate (R07281, EC 4.1.99.12). Catalysed by 3,4-dihydroxy 2-butanone 4-phosphate synthase / GTP cyclohydrolase II: ribBA.
(6) 5-Amino-6-(1-D-ribitylamino)uracil + L-3,4-Dihydroxybutan-2-one 4-phosphate <=> 6,7-Dimethyl-8-(D-ribityl)lumazine. 5-Amino-6-(1-D-ribitylamino)uracil + L-3,4-Dihydroxybutan-2-one 4-phosphate <=> 6,7-Dimethyl-8-(D-ribityl)lumazine + 2 H2O + Orthophosphate (R04457, EC 2.5.1.78). Catalysed by 6,7-dimethyl-8-ribityllumazine synthase: ribH (MOTHA_c09600).
(7) 6,7-Dimethyl-8-(D-ribityl)lumazine <=> Riboflavin. 2 6,7-Dimethyl-8-(D-ribityl)lumazine <=> Riboflavin + 5-Amino-6-(1-D-ribitylamino)uracil (R00066, EC 2.5.1.9). Catalysed by riboflavin synthase: ribE (MOTHA_c09580).
(8) Riboflavin <=> FMN. ATP + Riboflavin <=> ADP + FMN (R00549, EC 2.7.1.26). Catalysed by riboflavin kinase / FMN adenylyltransferase: ribF (MOTHA_c11020).
(9) FMN <=> FAD. ATP + FMN <=> Diphosphate + FAD (R00161, EC 2.7.7.2). Catalysed by riboflavin kinase / FMN adenylyltransferase: ribF.

Reaction sequence 13 (genes listed for only part of it):
(1) L-Glutamyl-tRNA(Glu) <=> (S)-4-Amino-5-oxopentanoate. L-Glutamyl-tRNA(Glu) + NADPH + H+ <=> (S)-4-Amino-5-oxopentanoate + tRNA(Glu) + NADP+ (R04109, EC 1.2.1.70). Catalysed by glutamyl-tRNA reductase: hemA (MOTHA_c13170).
(2) (S)-4-Amino-5-oxopentanoate <=> 5-Aminolevulinate. 5-Aminolevulinate <=> (S)-4-Amino-5-oxopentanoate (R02272, EC 5.4.3.8). Catalysed by glutamate-1-semialdehyde 2,1-aminomutase: hemL (MOTHA_c13110).
(3) 5-Aminolevulinate <=> Porphobilinogen. 2 5-Aminolevulinate <=> Porphobilinogen + 2 H2O (R00036, EC 4.2.1.24). Catalysed by porphobilinogen synthase: hemB (MOTHA_c13130).
(4) Porphobilinogen <=> Hydroxymethylbilane. 4 Porphobilinogen + H2O <=> Hydroxymethylbilane + 4 Ammonia (R00084, EC 2.5.1.61). Catalysed by hydroxymethylbilane synthase: hemC (MOTHA_c13160).
(5) Hydroxymethylbilane <=> Uroporphyrinogen III. Hydroxymethylbilane <=> Uroporphyrinogen III + H2O (R03165, EC 4.2.1.75). Catalysed by uroporphyrinogen III methyltransferase / synthase: nasF (MOTHA_c13150).
(6) Uroporphyrinogen III <=> Precorrin 2. 2 S-Adenosyl-L-methionine + Uroporphyrinogen III <=> 2 S-Adenosyl-L-homocysteine + Precorrin 2 (R03194, EC 2.1.1.107). Catalysed by uroporphyrinogen III methyltransferase / synthase: nasF.
(7) Precorrin 2 <=> Sirohydrochlorin. Precorrin 2 + NAD+ <=> Sirohydrochlorin + NADH + H+ (R03947, EC 1.3.1.76). Catalysed by precorrin-2 dehydrogenase: cysG (MOTHA_c13180).
(8) Sirohydrochlorin <=> Siroheme. Reaction R02864. No gene is listed for this step.

Reaction sequence 14 (genes listed for only part of it):
(1) Ammonia <=> L-Glutamine. ATP + L-Glutamate + Ammonia <=> ADP + Orthophosphate + L-Glutamine (R00253, EC 6.3.1.2). Catalysed by glutamine synthetase: glnA1 (MOTHA_c13630), glnA2 (MOTHA_c13660), glnA3 (MOTHA_c18610), glnA4 (MOTHA_c24420).
(2) L-Glutamine <=> Carbamoyl phosphate. 2 ATP + L-Glutamine + HCO3- + H2O <=> 2 ADP + Orthophosphate + L-Glutamate + Carbamoyl phosphate (R00575, EC 6.3.5.5). Catalysed by carbamoyl-phosphate synthase large subunit: purD1 (MOTHA_c07910), carB (MOTHA_c09220); carbamoyl-phosphate synthase small subunit: carA (MOTHA_c09210).
(3) Carbamoyl phosphate <=> L-Citrulline. Carbamoyl phosphate + L-Ornithine <=> Orthophosphate + L-Citrulline (R01398, EC 2.1.3.3). Catalysed by ornithine carbamoyltransferase: argF (MOTHA_c24280).
(4) L-Citrulline <=> N-(L-Arginino)succinate. ATP + L-Citrulline + L-Aspartate <=> AMP + Diphosphate + N-(L-Arginino)succinate (R01954, EC 6.3.4.5). Catalysed by argininosuccinate synthase: argG (MOTHA_c24270).
(5) N-(L-Arginino)succinate <=> L-Arginine. N-(L-Arginino)succinate <=> Fumarate + L-Arginine (R01086, EC 4.3.2.1). Catalysed by argininosuccinate lyase: argH1 (MOTHA_c24260).
(6) L-Arginine <=> CO2 + Ammonia. Reaction R13308. No gene is listed for this step.

Reaction sequence 15 (genes listed for only part of it):
(1) L-Valine <=> 3-Methyl-2-oxobutanoic acid. Reaction R01214 (ilvE2), as in step 5 of reaction sequence 1.
(2) 3-Methyl-2-oxobutanoic acid <=> 2-Dehydropantoate. 5,10-Methylenetetrahydrofolate + 3-Methyl-2-oxobutanoic acid + H2O <=> Tetrahydrofolate + 2-Dehydropantoate (R01226, EC 2.1.2.11). Catalysed by 3-methyl-2-oxobutanoate hydroxymethyltransferase: panB (MOTHA_c01270).
(3) 2-Dehydropantoate <=> (R)-Pantoate. Reaction R02472. No gene is listed for this step.
(4) New starting compound: L-Aspartate <=> beta-Alanine. L-Aspartate <=> beta-Alanine + CO2 (R00489, EC 4.1.1.11). Catalysed by aspartate 1-decarboxylase: panD (MOTHA_c01480).
(5) (R)-Pantoate + beta-Alanine <=> Pantothenate. ATP + (R)-Pantoate + beta-Alanine <=> AMP + Diphosphate + Pantothenate (R02473, EC 6.3.2.1). Catalysed by pantoate--beta-alanine ligase: panC (MOTHA_c01470).

Reaction sequence 16 (genes listed for only part of it):
(1) D-Glucose 1-phosphate <=> ADP-glucose. Reaction R00948. No gene is listed for this step.
(2) ADP-glucose <=> Amylose. ADP-glucose + Amylose <=> ADP + Amylose (R02421, EC 2.4.1.21). Catalysed by starch synthase: glgA (MOTHA_c20540).
(3) Amylose <=> Starch (R02110, EC 2.4.1.18). Catalysed by 1,4-alpha-glucan branching enzyme: MOTHA_c19640, MOTHA_c20320.
(4) Starch <=> Maltodextrin. Reaction R11261. No gene is listed for this step.
(5) Maltodextrin <=> 1-alpha-D-[(1->4)-alpha-D-Glucosyl](n-1)-alpha-D-glucopyranoside (R01824, EC 5.4.99.15). Catalysed by (1->4)-alpha-D-glucan 1-alpha-D-glucosylmutase: treY (MOTHA_c19160).
(6) 1-alpha-D-[(1->4)-alpha-D-Glucosyl](n-1)-alpha-D-glucopyranoside <=> alpha,alpha-Trehalose. 1-alpha-D-[(1->4)-alpha-D-Glucosyl](n-1)-alpha-D-glucopyranoside + H2O <=> alpha,alpha-Trehalose + Maltodextrin (R11256, EC 3.2.1.141). Catalysed by maltooligosyltrehalose trehalohydrolase: treZ (MOTHA_c19140).

Reaction sequence 17:
(1) Chorismate <=> Prephenate (R01715, EC 5.4.99.5). Catalysed by chorismate mutase: aroH (MOTHA_c14140).
(2) Prephenate <=> Phenylpyruvate. Prephenate <=> Phenylpyruvate + H2O + CO2 (R01373, EC 4.2.1.51). Catalysed by prephenate dehydratase: pheA (MOTHA_c14050).
(3) Phenylpyruvate <=> L-Phenylalanine. L-Phenylalanine + 2-Oxoglutarate <=> Phenylpyruvate + L-Glutamate (R00694, EC 2.6.1.1, 2.6.1.9). Catalysed by aspartate aminotransferase: MOTHA_c15650, MOTHA_c20730; histidinol-phosphate aminotransferase: hisC2.

Reaction sequence 18 (genes listed for only part of it):
(1) D-Glucose 1-phosphate <=> dTDP-glucose. Reaction R02328. No gene is listed for this step.
(2) dTDP-glucose <=> dTDP-4-oxo-6-deoxy-D-glucose. dTDP-glucose <=> dTDP-4-oxo-6-deoxy-D-glucose + H2O (R06513, EC 4.2.1.46). Catalysed by dTDP-glucose 4,6-dehydratase: rfbB (MOTHA_c01750).
(3) dTDP-4-oxo-6-deoxy-D-glucose <=> dTDP-4-dehydro-beta-L-rhamnose (R06514, EC 5.1.3.13). Catalysed by dTDP-4-dehydrorhamnose 3,5-epimerase: rfbC (MOTHA_c01770).
(4) dTDP-4-dehydro-beta-L-rhamnose <=> dTDP-L-rhamnose. dTDP-L-rhamnose + NADP+ <=> dTDP-4-dehydro-beta-L-rhamnose + NADPH + H+ (R02777, EC 1.1.1.133). Catalysed by dTDP-4-dehydrorhamnose reductase: rmlD (MOTHA_c01760).

Further reactions:
  Acetyl-CoA <=> Acetoacetyl-CoA. 2 Acetyl-CoA <=> CoA + Acetoacetyl-CoA (R00238, EC 2.3.1.9). Catalysed by acetyl-CoA C-acetyltransferase: thlA (MOTHA_c13270).
  trans-Anhydromevalonate 5-phosphate <=> Isopentenyl phosphate. trans-Anhydromevalonate 5-phosphate <=> Isopentenyl phosphate + CO2 (R12895, EC 4.1.1.126). Catalysed by flavin prenyltransferase: pad1 (MOTHA_c00980).
  Uroporphyrinogen III <=> Coproporphyrinogen III. Uroporphyrinogen III <=> Coproporphyrinogen III + 4 CO2 (R03197, EC 4.1.1.37). Catalysed by uroporphyrinogen decarboxylase: hemE5 (MOTHA_c22390).
  Glycolate + Oxygen <=> Glyoxylate + Hydrogen peroxide (R00475, EC 1.1.3.15). Catalysed by glycolate dehydrogenase FAD-linked subunit: MOTHA_c00410, MOTHA_c24550; glycolate dehydrogenase iron-sulfur subunit: lutA1 (MOTHA_c00430), glpC2 (MOTHA_c24540).
  Glycine <=> L-Serine. 5,10-Methylenetetrahydrofolate + Glycine + H2O <=> Tetrahydrofolate + L-Serine (R00945, EC 2.1.2.1). Catalysed by glycine hydroxymethyltransferase: glyA (MOTHA_c25410).
  Hydroxypyruvate <=> D-Glycerate. D-Glycerate + NAD+ <=> Hydroxypyruvate + NADH + H+ (R01388, EC 1.1.1.26). Catalysed by glyoxylate reductase: MOTHA_c20720.
  Glycine <=> Ammonia. Glycine + Tetrahydrofolate + NAD+ <=> 5,10-Methylenetetrahydrofolate + Ammonia + CO2 + NADH + H+ (R01221, EC 1.4.1.27). Catalysed by glycine cleavage system P protein (glycine dehydrogenase) subunit 1: gcvPA (MOTHA_c20610); glycine cleavage system P protein (glycine dehydrogenase) subunit 2: gcvPB (MOTHA_c20600); dihydrolipoyl dehydrogenase: lpd (MOTHA_c18600); glycine cleavage system T protein (aminomethyltransferase): gcvT (MOTHA_c20630); glycine cleavage system H protein: gcvH1 (MOTHA_c04630), gcvH2 (MOTHA_c20620), gcvH3 (MOTHA_c23530).
  Demethylmenaquinol <=> Menaquinol. Demethylmenaquinol + S-Adenosyl-L-methionine <=> Menaquinol + S-Adenosyl-L-homocysteine (R09736, EC 2.1.1.163). Catalysed by demethylmenaquinone methyltransferase / 2-methoxy-6-polyprenyl-1,4-benzoquinol methylase: ubiE2 (MOTHA_c13470).
  4-Hydroxybenzoate + all-trans-Polyprenyl diphosphate <=> 4-Hydroxy-3-polyprenylbenzoate. all-trans-Polyprenyl diphosphate + 4-Hydroxybenzoate <=> 4-Hydroxy-3-polyprenylbenzoate + Diphosphate (R05000, EC 2.5.1.39). Catalysed by 4-hydroxybenzoate polyprenyltransferase: ubiA (MOTHA_c01000).
  4-Hydroxy-3-polyprenylbenzoate <=> 2-Polyprenylphenol. 2-Polyprenylphenol + CO2 <=> 4-Hydroxy-3-polyprenylbenzoate (R04985, EC 4.1.1.98). Catalysed by 4-hydroxy-3-polyprenylbenzoate decarboxylase: ubiD (MOTHA_c00990); flavin prenyltransferase: pad1.
  2-Methoxy-6-all-trans-polyprenyl-1,4-benzoquinol <=> 5-Methoxy-2-methyl-3-(all-trans-polyprenyl)benzene-1,4-diol. S-Adenosyl-L-methionine + 2-Methoxy-6-all-trans-polyprenyl-1,4-benzoquinol <=> S-Adenosyl-L-homocysteine + 5-Methoxy-2-methyl-3-(all-trans-polyprenyl)benzene-1,4-diol (R09737, EC 2.1.1.201). Catalysed by demethylmenaquinone methyltransferase / 2-methoxy-6-polyprenyl-1,4-benzoquinol methylase: ubiE2.
  D-Fructose 6-phosphate <=> D-Mannose 6-phosphate. D-Mannose 6-phosphate <=> D-Fructose 6-phosphate (R00772, EC 5.3.1.8). Catalysed by glucose/mannose-6-phosphate isomerase: MOTHA_c06490.
  D-Mannose 6-phosphate <=> D-Mannose 1-phosphate (R01818, EC 5.4.2.8). Catalysed by mannose-1-phosphate guanylyltransferase / phosphomannomutase: hddC (MOTHA_c20420).
  D-Mannose 1-phosphate <=> GDP-mannose. GTP + D-Mannose 1-phosphate <=> Diphosphate + GDP-mannose (R00885, EC 2.7.7.13). Catalysed by mannose-1-phosphate guanylyltransferase / phosphomannomutase: hddC.
  Anthraniloyl-CoA <=> 2-Methylquinolin-4-ol. Anthraniloyl-CoA + 2 Malonyl-CoA <=> 2-Methylquinolin-4-ol + 3 CO2 + 3 CoA (R12049, EC 2.3.1.-). Catalysed by acyl carrier protein: acpP (MOTHA_c09940).
  Indoleglycerol phosphate <=> Indole. Indoleglycerol phosphate <=> Indole + D-Glyceraldehyde 3-phosphate (R02340, EC 4.2.1.20). Catalysed by tryptophan synthase alpha chain: trpA; tryptophan synthase beta chain: trpB.

Name of this pathway: Biosynthesis of secondary metabolites - Neomoorella thermoacetica DSM 2955
KEGG pathway mthz01110
Class: Pathway map
